Lactobacillus graminis DSM 20719 (Tjmoutinho/Lactobacillus): Fatty acid elongation
Organism: Latilactobacillus graminis DSM 20719
6 reactions and 1 gene.
The model file names no subsystems; reactions are grouped by the subsystem or pathway that their identifiers have in BiGG, VMH, KEGG or MetaCyc, so a group may be only a fragment of its pathway.

- Acetyl-CoA + Hexanoyl-CoA <-> CoA + 3-Oxooctanoyl-CoA in the cytosol. Hexanoyl-CoA:acetyl-CoA C-acyltransferase (EC 2.3.1.16), encoded by 1423752_._3_._peg_._1650.
- Acetyl-CoA + Octanoyl-CoA <-> CoA + 3-Oxodecanoyl-CoA in the cytosol. Octanoyl-CoA:acetyl-CoA C-acyltransferase (EC 2.3.1.16), encoded by 1423752_._3_._peg_._1650.
- Acetyl-CoA + Myristoyl-CoA <-> CoA + 3-Oxopalmitoyl-CoA in the cytosol. myristoyl-CoA:acetylCoA C-myristoyltransferase (EC 2.3.1.155, 2.3.1.16), encoded by 1423752_._3_._peg_._1650.
- Acetyl-CoA + Decanoyl-CoA <-> CoA + 3-Oxododecanoyl-CoA in the cytosol. Decanoyl-CoA:acetyl-CoA C-acyltransferase (EC 2.3.1.16), encoded by 1423752_._3_._peg_._1650.
- Acetyl-CoA + Butyryl-CoA <-> CoA + 3-Oxohexanoyl-CoA in the cytosol. butanoyl-CoA:acetyl-CoA C-butanoyltransferase (EC 2.3.1.16, 2.3.1.9), encoded by 1423752_._3_._peg_._1650 or 1423752_._3_._peg_._1650.
- Acetyl-CoA + Lauroyl-CoA <-> CoA + 3-Oxotetradecanoyl-CoA in the cytosol. Lauroyl-CoA:acetyl-CoA C-acyltransferase (EC 2.3.1.16), encoded by 1423752_._3_._peg_._1650.